The Consensus Genome-Scale Metabolic Model of Yeast (hongzhonglu/digital_cell_course), a genome-scale metabolic model of Saccharomyces cerevisiae S288C: subsystems with one or two reactions

Biotin metabolism
1. 8-amino-7-oxononanoate synthase (r_0094)
   H+ + L-alanine + pimeloyl-CoA → 8-amino-7-oxononanoate + CO2 + CoA  (cytoplasm)
   Evidence: PMID 16269718
   Note: model.S(601,77) curated (PR #222)
2. biotin-[acetyl-CoA-carboxylase] ligase (r_0230), EC 6.3.4.-, 6.3.4.10, 6.3.4.11, 6.3.4.15, 6.3.4.9
   ATP + biotin + H+ → biotinyl-5'-AMP + diphosphate  (cytoplasm)
   Genes: BPL1 [YDL141W]
   Evidence: PMID 9688262

Butanoate metabolism
1. acetaldehyde condensation (r_0095), EC 4.1.1.-, 4.1.1.1, 4.1.1.43, 4.1.1.74
   2 acetaldehyde → (R)-acetoin  (cytoplasm)
   Genes: PDC6 [YGR087C] or PDC1 [YLR044C] or PDC5 [YLR134W]
   Evidence: PMID 12902239
2. Acetoacetate:CoA ligase (AMP-forming) (r_4396), EC 6.2.1.16
   ATP + CoA + acetoacetate → acetoacetyl-CoA + AMP + diphosphate  (cytoplasm)
   Note: added after the Biolog update (PR #149); rhea:16117;acetoacetate_C Source

Glycosylphosphatidylinositol (gpi)-anchor biosynthesis
1. GPI-anchor assembly, step 9 (r_0523), EC 2.-.-.-
   6-O-{alpha-D-mannosyl-(1->2)-alpha-D-mannosyl-(1->6)-2-O-[(2-aminoethyl)phosphoryl]-alpha-D-mannosyl-(1->4)-alpha-D-glucosaminyl}-O-acyl-1-phosphatidyl-1D-myo-inositol + phosphatidylethanolamine backbone ⇌ 6-[6-(2-aminoethylphosphoryl)-alpha-mannosyl-(1->6)-2-(2-aminoethylphosphoryl)-alpha-mannosyl-(1->6)-alpha-2-(2-aminoethylphosphoryl)mannosyl-(1->4)-alpha-glucosaminyl]-O-acyl-1-phosphatidyl-1D-myo-inositol + diglyceride backbone  (endoplasmic reticulum)
   Genes: GPI11 [YDR302W] or GPI13 [YLL031C]
   Evidence: PMID 10793139

Propanoate metabolism
1. methylisocitrate lyase (r_0734), EC 4.1.3.30
   (2S,3R)-3-hydroxybutane-1,2,3-tricarboxylic acid → pyruvate + succinate  (mitochondrion)
   Genes: ICL2 [YPR006C]
   Evidence: PMID 16332871
2. methylglyoxal synthase (r_1936)
   dihydroxyacetone phosphate → methylglyoxal + phosphate  (cytoplasm)

Transport [m, v]
1. Zinc transporter YKE4 (r_4195)
   Zn(2+) [mitochondrion] ⇌ Zn(2+) [vacuole]
   Genes: ZRC1 [YMR243C] or COT1 [YOR316C]
   Note: added after new annotation (PR #142)

Lipoic acid metabolism
1. Putative lipoate-protein ligase A (EC 6.3.1.20) (Altered inheritance rate of mitochondria protein 22) (r_4256)
   ATP + H+ + (R)-Lipoate → diphosphate + Lipoyl-AMP  (cytoplasm)
   Genes: AIM22 [YJL046W]
   Note: added after new annotation (PR #142)
2. [lipoyl-carrier protein]-L-lysine:lipoate ligase (AMP-forming) (r_4258), EC 6.3.1.20
   ATP + (R)-Lipoate + Apoprotein → AMP + diphosphate + Protein N6-(lipoyl)lysine  (cytoplasm)
   Genes: AIM22 [YJL046W]
   Note: added after new annotation (PR #142)

Superoxide metabolism
1. superoxide:superoxide oxidoreductase (r_4270), EC 1.15.1.1
   2 H+ + 2 superoxide → hydrogen peroxide + oxygen  (cytoplasm)
   Genes: SOD1 [YJR104C]
   Note: added after new annotation (PR #142) | rxnDirection curated (PR #227)

Taurine and hypotaurine metabolism
1. alkaline phosphatase (r_4351), EC 3.1.3.-
   H2O + cysteamine S-phosphate → phosphate + cysteamine  (cytoplasm)
   Note: added after the Biolog update (PR #149); rhea:37251;cysteamine S-phosphate_P Source
2. Cysteamine:oxygen oxidoreductase (r_4353), EC 1.13.11.19
   oxygen + cysteamine → H+ + hypotaurine  (cytoplasm)
   Note: added after the Biolog update (PR #149); rhea:14409;cysteamine S-phosphate_P Source